Chlorocyclohexane and chlorobenzene degradation in an organism that the file does not name
Subsystem of halo_metacyc_kegg (Halo-GEM), a genome-scale metabolic model of an organism that the file does not name. It holds 3 reactions and 2 genes.

- 3-chloro-cis,cis-muconate ⇌ CO2 + protoanemonin + HCl in the system. rxn03691 (EC 5.5.1.1), encoded by TD01GL003512.
- (2R)-2-chloro-2,5-dihydro-5-oxofuran-2-acetate ⇌ cis-dienelactone + HCl in the system. rxn06711, no gene assigned.
- benzene + NADH + oxygen + H+ ⇌ NAD+ + phenol + H2O in the system. phenol hydroxylase (EC 1.14.13.-), encoded by TD01GL001589.